A KEGG organism pathway
Organism: Halomonas sp. FeN2 (Prokaryotes > Bacteria > other Gammaproteobacteria > Halomonas)
The steps and any description are KEGG's general ones. This genome's genes are matched to them by orthology.
Only part of this genome's gene assignments is listed here.

Reactions:
  L-Selenocysteine => L-Alanine + Hydrogen selenide. L-Selenocysteine + Reduced acceptor <=> Hydrogen selenide + L-Alanine + Acceptor (R03599, EC 4.4.1.16). Catalysed by cysteine desulfurase / selenocysteine lyase: KF947_02790.
  Hydrogen selenide => Selenophosphoric acid. ATP + Hydrogen selenide + H2O <=> AMP + Selenophosphoric acid + Orthophosphate (R03595, EC 2.7.9.3). Catalysed by selenide, water dikinase: selD (KF947_06945).
  Selenate => Adenylyl selenate. ATP + Selenate <=> Diphosphate + Adenylyl selenate (R04929, EC 2.7.7.4). Catalysed by sulfate adenylyltransferase subunit 1: cysN (KF947_19505); sulfate adenylyltransferase subunit 2: cysD (KF947_19500).
  L-Selenocystathionine => Selenohomocysteine. L-Selenocystathionine + H2O <=> Selenohomocysteine + Ammonia + Pyruvate (R04941, EC 4.4.1.13). Catalysed by cysteine-S-conjugate beta-lyase: KF947_13545.
  Selenohomocysteine => L-Selenomethionine. Selenohomocysteine + 5-Methyltetrahydropteroyltri-L-glutamate <=> L-Selenomethionine + Tetrahydropteroyltri-L-glutamate (R09365, EC 2.1.1.13, 2.1.1.14). Catalysed by 5-methyltetrahydrofolate--homocysteine methyltransferase: metH (KF947_00745); 5-methyltetrahydropteroyltriglutamate--homocysteine methyltransferase: metE (KF947_06595).
  L-Selenomethionine => Selenomethionyl-tRNA(Met). ATP + L-Selenomethionine + tRNA(Met) <=> AMP + Diphosphate + Selenomethionyl-tRNA(Met) (R04773, EC 6.1.1.10). Catalysed by methionyl-tRNA synthetase: metG (KF947_01590).
  Selenite => Hydrogen selenide. Hydrogen selenide + 3 NADP+ + 3 H2O <=> Selenite + 3 NADPH + 5 H+ (R03596, EC 1.8.1.9). Catalysed by thioredoxin reductase (NADPH): trxB (KF947_07045).
  Methylselenic acid => Methaneselenol. 2 NADPH + 2 H+ + Methylselenic acid <=> 2 NADP+ + 2 H2O + Methaneselenol (R09372, EC 1.8.1.9). Catalysed by thioredoxin reductase (NADPH): trxB.

The pathway described above: Selenocompound metabolism - Halomonas sp. FeN2
KEGG pathway hafn00450
Class: Metabolism > Metabolism of other amino acids
